GCA_900106755.1 (dienerlab/2026_strain_course): L-lysine biosynthesis VI
Organism: an organism or community that the file does not name
8 reactions and 8 genes.

- ATP + L-Aspartate <=> ADP + 4-Phospho-L-aspartate in the cytosol. ATP:L-aspartate 4-phosphotransferase (EC 2.7.2.4), encoded by FNNN01000013_1_124 or FNNN01000024_1_64.
- Phosphate + NADP + L-Aspartate4-semialdehyde <=> H+ + NADPH + 4-Phospho-L-aspartate in the cytosol. L-Aspartate-4-semialdehyde:NADP+ oxidoreductase (phosphorylating) (EC 1.2.1.11), encoded by FNNN01000009_1_83.
- Pyruvate + L-Aspartate4-semialdehyde => H+ + H2O + (2S,4S)-4-Hydroxy-2,3,4,5-tetrahydrodipicolinate in the cytosol. L-Aspartate-4-semialdehyde hydro-lyase (adding pyruvate and cyclizing) (EC 4.3.3.7), encoded by FNNN01000011_1_79.
- H+ + NADH + (2S,4S)-4-Hydroxy-2,3,4,5-tetrahydrodipicolinate => H2O + NAD + tetrahydrodipicolinate in the cytosol. 2,3,4,5-Tetrahydrodipicolinate:NAD+ oxidoreductase (EC 1.17.1.8), no gene assigned.
- 2-Oxoglutarate + LL-2,6-Diaminopimelate <=> H+ + H2O + L-Glutamate + tetrahydrodipicolinate in the cytosol. LL-2,6-diaminoheptanedioate:2-oxoglutarate aminotransferase (EC 2.6.1.83), encoded by FNNN01000001_1_253 or FNNN01000005_1_121.
- H+ + NADPH + (2S,4S)-4-Hydroxy-2,3,4,5-tetrahydrodipicolinate => H2O + NADP + tetrahydrodipicolinate in the cytosol. 2,3,4,5-Tetrahydrodipicolinate:NADP+ oxidoreductase (EC 1.17.1.8), no gene assigned.
- LL-2,6-Diaminopimelate <=> meso-2,6-Diaminopimelate in the cytosol. LL-2,6-Diaminoheptanedioate 2-epimerase (EC 5.1.1.7), encoded by FNNN01000005_1_122.
- H+ + meso-2,6-Diaminopimelate => CO2 + L-Lysine in the cytosol. meso-2,6-diaminoheptanedioate carboxy-lyase (L-lysine-forming) (EC 4.1.1.20), encoded by FNNN01000013_1_125.